PlantCoreMetabolism v2.0.0 (cropsinsilico/tissue-specific-FBA-models): aerobicrespiration--electrondonorIII
Organism: an organism or community that the file does not name
7 reactions.

1. NADH-DEHYDROG-A-RXN:NADH dehydrogenase (ubiquinone) (NADH_DEHYDROG_A_RXN_mi), EC 1.6.5.3
   5 H+ [mitochondrion] + UBIQUINONE [mitochondrion innermembrane interacting with cristal space] + NADH [mitochondrion] => NAD [mitochondrion] + 4 H+ [mitochondrial intermembrane space] + UBIQUINOL [mitochondrion innermembrane interacting with cristal space]

2. NADH-DEHYDROG-A-RXN:NADH dehydrogenase (ubiquinone) (NADH_DEHYDROG_A_RXN_mc), EC 1.6.5.3
   UBIQUINONE [mitochondrion innermembrane interacting with inter membrane space] + NADH [mitochondrion] + 5 H+ [mitochondrion] => 4 H+ [cytoplasm] + NAD [mitochondrion] + UBIQUINOL [mitochondrion innermembrane interacting with inter membrane space]

3. SUCCINATE-DEHYDROGENASE-UBIQUINONE-RXN:Succinate dehydrogenase (ubiquinone) (SUCCINATE_DEHYDROGENASE_UBIQUINONE_RXN_mi), EC 1.3.5.1
   Succinate [mitochondrion] + UBIQUINONE [mitochondrion innermembrane interacting with cristal space] => UBIQUINOL [mitochondrion innermembrane interacting with cristal space] + Fumarate [mitochondrion]

4. SUCCINATE-DEHYDROGENASE-UBIQUINONE-RXN:Succinate dehydrogenase (ubiquinone) (SUCCINATE_DEHYDROGENASE_UBIQUINONE_RXN_mc), EC 1.3.5.1
   UBIQUINONE [mitochondrion innermembrane interacting with inter membrane space] + Succinate [mitochondrion] => Fumarate [mitochondrion] + UBIQUINOL [mitochondrion innermembrane interacting with inter membrane space]

5. RXN-6883:NIL (RXN_6883_mi)
   2 Oxidized_Ferroproteins [mitochondrion] + UBIQUINOL [mitochondrion innermembrane interacting with cristal space] => 2 H+ [mitochondrion] + 2 Reduced_Ferroproteins [mitochondrion] + UBIQUINONE [mitochondrion innermembrane interacting with cristal space]

6. RXN-6884:NIL (RXN_6884_m)
   4 H+ + 4 Reduced_Ferroproteins + OXYGEN-MOLECULE => 4 Oxidized_Ferroproteins + 2 H2O  (mitochondrion)

7. RXN-6883:NIL (RXN_6883_mc)
   2 Oxidized_Ferroproteins [mitochondrion] + UBIQUINOL [mitochondrion innermembrane interacting with inter membrane space] => UBIQUINONE [mitochondrion innermembrane interacting with inter membrane space] + 2 H+ [mitochondrion] + 2 Reduced_Ferroproteins [mitochondrion]